beta-Alanine metabolism in Bacillus anthracis (strain A0248)
Subsystem of Path2Models BMID000000141854, a genome-scale metabolic model of Bacillus anthracis (strain A0248). It holds 9 reactions and 10 genes.
The model assigns no subsystems; reactions are grouped by the KEGG pathway of their KEGG reaction, so a group may be only a fragment of its pathway. Arrows are two-way because the pipeline did not curate directions.

- H2O + 4-ammoniobutanal + NAD(+) <=> 2 H(+) + NADH(2-) + 4-aminobutanoate in the intracellular. 4-aminobutanal:NAD+ 1-oxidoreductase (EC 1.2.1.-, 1.2.1.19, 1.2.1.3), encoded by BAA_1364 or BAA_2893 or BAA_3638. KEGG R02549.
- CoA + 3-oxopropanoate + NAD(+) <=> NADH(2-) + CO(2) + acetyl-CoA(4-) in the intracellular. 3-Oxopropanoate:NAD+ oxidoreductase (decarboxylating, CoA-acetylating) (EC 1.2.1.-, 1.2.1.18, 1.2.1.27), encoded by BAA_2412 or BAA_2569. KEGG R00705.
- CO(2) + acetyl-CoA(4-) + NADPH <=> CoA + 3-oxopropanoate + NADP(+) in the intracellular. 3-Oxopropanoate:NADP+ oxidoreductase (decarboxylating, CoA-acetylating) (EC 1.2.1.-, 1.2.1.18), encoded by BAA_2412 or BAA_2569. KEGG R00706.
- 3-oxopropanoate + L-glutamate <=> beta-alanine zwitterion + 2-oxoglutarate in the intracellular. beta-alanine:2-oxoglutarate aminotransferase (EC 2.6.1.19, 2.6.1.55), encoded by BAA_0381. KEGG R00908.
- H(+) + diphosphate(3-) + AMP + (R)-pantothenate <=> beta-alanine zwitterion + ATP + (R)-pantoate in the intracellular. (R)-Pantoate:beta-alanine ligase (AMP-forming) (EC 6.3.2.1), encoded by BAA_1630. KEGG R02473.
- H(+) + L-aspartate(1-) <=> CO(2) + beta-alanine zwitterion in the intracellular. L-aspartate 1-carboxy-lyase (beta-alanine-forming) (EC 4.1.1.11, 4.1.1.15), encoded by BAA_1631. KEGG R00489.
- H2O + 3-ammoniopropanal + NAD(+) <=> 2 H(+) + NADH(2-) + beta-alanine zwitterion in the intracellular. 3-aminopropanal:NAD+ oxidoreductase (EC 1.2.1.-, 1.2.1.19, 1.2.1.3, 1.2.1.5, 1.2.1.8), encoded by BAA_1364 or BAA_2893 or BAA_3638. KEGG R00904.
- 3-oxopropanoate + L-alanine zwitterion <=> beta-alanine zwitterion + pyruvate in the intracellular. L-Alanine:3-oxopropanoate aminotransferase (EC 2.6.1.18), encoded by BAA_0381. KEGG R00907.
- H(+) + 5'-S-methyl-5'-thioadenosine + spermine(4+) <=> spermidine(3+) + S-adenosylmethioninaminium in the intracellular. S-adenosylmethioninamine:spermidine 3-aminopropyltransferase (EC 2.5.1.16, 2.5.1.22), encoded by BAA_5473 or BAA_5644. KEGG R02869.